A KEGG organism pathway
Organism: Chlamydia muridarum Nigg CM972 (Prokaryotes > Bacteria > Chlamydiota > Chlamydia)
The steps and any description are KEGG's general ones. This genome's genes are matched to them by orthology.

[Genes]
  Y015_00670: transcription-repair coupling factor [K03723; EC 5.6.2.4]
  Y015_03215: excinuclease ABC subunit A [K03701]
  Y015_04630: excinuclease ABC subunit B [K03702]
  Y015_00920: excinuclease ABC subunit C [K03703]
  Y015_04760: ATP-dependent DNA helicase [K03657; EC 5.6.2.4]
  Y015_02195: NAD-dependent DNA ligase LigA [K01972; EC 6.5.1.2]

The pathway described above: Nucleotide excision repair - Chlamydia muridarum Nigg CM972
KEGG pathway cmur03420
Class: Genetic Information Processing > Replication and repair
